Estrogen metabolism in Homo sapiens
Subsystem of blankName (saracardoso/Metabolic_Models), a genome-scale metabolic model of Homo sapiens. It holds 62 reactions and 71 genes.

- 2 H+ + O2 + testosterone -> 19-hydroxytestosterone + H2O in the cytosol. MAR02029 (EC 1.14.14.1), encoded by CYP3A43 or CYP2D6 or CYP3A5 or CYP2C18 or CYP2E1 or CYP2J2 or CYP19A1 or CYP1B1 or CYP2C9 or CYP2C8 or CYP1A1 or CYP1A2 or CYP4B1 or CYP2U1 or CYP3A4 or CYP3A7 or CYP2C19 or CYP2S1 or CYP4F11 or CYP4Z1 or CYP4F12 or CYP4X1 or CYP4F8 or CYP2B6 or CYP2F1 or CYP2A13 or CYP2A7 or CYP2A6 or CYP3A7-CYP3A51P.
- 19-hydroxytestosterone + 2 H+ + O2 -> 19-oxo-testosterone + 2 H2O in the cytosol. MAR02030 (EC 1.14.14.1), encoded by CYP3A43 or CYP2D6 or CYP3A5 or CYP2C18 or CYP2E1 or CYP2J2 or CYP19A1 or CYP1B1 or CYP2C9 or CYP2C8 or CYP1A1 or CYP1A2 or CYP4B1 or CYP2U1 or CYP3A4 or CYP3A7 or CYP2C19 or CYP2S1 or CYP4F11 or CYP4Z1 or CYP4F12 or CYP4X1 or CYP4F8 or CYP2B6 or CYP2F1 or CYP2A13 or CYP2A7 or CYP2A6 or CYP3A7-CYP3A51P. Closed in the default model.
- 19-oxo-testosterone + NADPH + O2 -> estradiol-17beta + formate + H2O + NADP+ in the cytosol. MAR02031 (EC 1.14.14.1), encoded by CYP3A43 or CYP2D6 or CYP3A5 or CYP2C18 or CYP2E1 or CYP2J2 or CYP19A1 or CYP1B1 or CYP2C9 or CYP2C8 or CYP1A1 or CYP1A2 or CYP4B1 or CYP2U1 or CYP3A4 or CYP3A7 or CYP2C19 or CYP2S1 or CYP4F11 or CYP4Z1 or CYP4F12 or CYP4X1 or CYP4F8 or CYP2B6 or CYP2F1 or CYP2A13 or CYP2A7 or CYP2A6 or CYP3A7-CYP3A51P. Closed in the default model.
- estradiol-17beta + H+ + NADPH + O2 -> 2-hydroxyestradiol-17beta + H2O + NADP+ in the cytosol. MAR02042 (EC 1.14.14.1), encoded by CYP3A43 or CYP2D6 or CYP3A5 or CYP2C18 or CYP2E1 or CYP2J2 or CYP19A1 or CYP1B1 or CYP2C9 or CYP2C8 or CYP1A1 or CYP1A2 or CYP4B1 or CYP2U1 or CYP3A4 or CYP3A7 or CYP2C19 or CYP2S1 or CYP4F11 or CYP4Z1 or CYP4F12 or CYP4X1 or CYP4F8 or CYP2B6 or CYP2F1 or CYP2A13 or CYP2A7 or CYP2A6. PMID 9380738.
- 2-hydroxy-3-methoxy-17beta-estradiol + H+ + SAH <-> 2-hydroxyestradiol-17beta + SAM in the cytosol. MAR02044 (EC 2.1.1.6), encoded by COMT or LRRC51 or TOMT. PMID 9380738, 11559542, 9380738, 11559542, 11559542, 9380738, 9380738, 11559542.
- 2-hydroxyestradiol-17beta + SAM <-> 2-methoxyestradiol-17beta + H+ + SAH in the cytosol. MAR02045 (EC 2.1.1.6), encoded by COMT or LRRC51 or TOMT. PMID 11559542.
- 17beta-estradiol-2,3-semiquinone + 2 H2O <-> 2-hydroxyestradiol-17beta + H+ + H2O2 in the cytosol. MAR02099 (EC 1.11.1.7, 1.11.1.8, 1.11.2.2), encoded by MPO or TPO or PRDX6 or EPX or LPO.
- estradiol-17beta + H+ + NADPH + O2 -> 4-hydroxy-17beta-estradiol + H2O + NADP+ in the cytosol. MAR02046 (EC 1.14.13.67), encoded by CYP3A4. PMID 1449532, 9380738, 9380738, 1449532, 1449532, 9380738, 9380738, 1449532. Closed in the default model.
- 4-hydroxy-17beta-estradiol + SAM <-> 4-methoxy-17beta-estradiol + H+ + SAH in the cytosol. MAR02048 (EC 2.1.1.6), encoded by COMT or LRRC51 or TOMT. PMID 9380738, 11559542, 11559542, 11559542, 11559542, 9380738, 9380738, 9380738.
- 17beta-estradiol-3,4-semiquinone + 2 H2O <-> 4-hydroxy-17beta-estradiol + H2O2 in the cytosol. MAR02088 (EC 1.11.1.7, 1.11.1.8, 1.11.2.2), encoded by MPO or TPO or PRDX6 or EPX or LPO.
- 4-androstene-3,17-dione + 2 H+ + O2 -> 19-hydroxyandrostenedione + H2O in the cytosol. MAR02032 (EC 1.14.14.1), encoded by CYP3A43 or CYP2D6 or CYP3A5 or CYP2C18 or CYP2E1 or CYP2J2 or CYP19A1 or CYP1B1 or CYP2C9 or CYP2C8 or CYP1A1 or CYP1A2 or CYP4B1 or CYP2U1 or CYP3A4 or CYP3A7 or CYP2C19 or CYP2S1 or CYP4F11 or CYP4Z1 or CYP4F12 or CYP4X1 or CYP4F8 or CYP2B6 or CYP2F1 or CYP2A13 or CYP2A7 or CYP2A6 or CYP3A7-CYP3A51P. Closed in the default model.
- 19-hydroxyandrostenedione + 2 H+ + O2 -> 19-oxoandrostenedione + 2 H2O in the cytosol. MAR02033 (EC 1.14.14.1), encoded by CYP3A43 or CYP2D6 or CYP3A5 or CYP2C18 or CYP2E1 or CYP2J2 or CYP19A1 or CYP1B1 or CYP2C9 or CYP2C8 or CYP1A1 or CYP1A2 or CYP4B1 or CYP2U1 or CYP3A4 or CYP3A7 or CYP2C19 or CYP2S1 or CYP4F11 or CYP4Z1 or CYP4F12 or CYP4X1 or CYP4F8 or CYP2B6 or CYP2F1 or CYP2A13 or CYP2A7 or CYP2A6 or CYP3A7-CYP3A51P. Closed in the default model.
- 19-oxoandrostenedione + NADPH + O2 -> estrone + formate + H2O + NADP+ in the cytosol. MAR02034 (EC 1.14.14.1), encoded by CYP3A43 or CYP2D6 or CYP3A5 or CYP2C18 or CYP2E1 or CYP2J2 or CYP19A1 or CYP1B1 or CYP2C9 or CYP2C8 or CYP1A1 or CYP1A2 or CYP4B1 or CYP2U1 or CYP3A4 or CYP3A7 or CYP2C19 or CYP2S1 or CYP4F11 or CYP4Z1 or CYP4F12 or CYP4X1 or CYP4F8 or CYP2B6 or CYP2F1 or CYP2A13 or CYP2A7 or CYP2A6 or CYP3A7-CYP3A51P. Closed in the default model.
- estrone + H+ + NADPH -> estradiol-17beta + NADP+ in the cytosol. MAR02036 (EC 1.1.1.62), encoded by HSD17B6 or HSD17B2 or HSD17B1 or HSD17B7 or HSD17B12 or HSD17B11 or HSD17B8. PMID 19027824. Closed in the default model.
- estrone + PAPS -> estrone 3-sulfate + H+ + PAP in the cytosol. MAR02037 (EC 2.8.2.4), encoded by SULT1E1 or SULT1A1 or SULT1A3. Closed in the default model.
- estrone 3-sulfate + H2O -> estrone + H+ + sulfate in the cytosol. MAR02038 (EC 3.1.6.1, 3.1.6.2), encoded by ARSD or STS or ARSL.
- estrone + H+ + NADPH + O2 -> 4-hydroxyestrone + H2O + NADP+ in the cytosol. MAR02049 (EC 1.14.13.67), encoded by CYP3A4. PMID 9380738, 1449532, 9380738, 9380738, 9380738, 1449532, 1449532, 1449532.
- 4-hydroxyestrone + SAM <-> 4-methoxyestrone + H+ + SAH in the cytosol. MAR02052 (EC 2.1.1.6), encoded by COMT or LRRC51 or TOMT. PMID 9380738, 11559542, 11559542, 11559542, 9380738, 11559542, 9380738, 9380738.
- 4-hydroxyestrone + H+ + H2O2 <-> estrone-3,4-semiquinone + 2 H2O in the cytosol. MAR02076 (EC 1.11.1.7, 1.11.1.8, 1.11.2.2), encoded by MPO or TPO or PRDX6 or EPX or LPO.
- estrone-3,4-semiquinone + O2 -> estrone-3,4-quinone + H+ + O2- in the cytosol. MAR02079, no gene assigned. PMID 9380738, 9380738, 9380738.
- 4-hydroxyestrone-2-S-glutathione <-> estrone-3,4-quinone + GSH in the cytosol. MAR02083 (EC 2.5.1.18), encoded by MGST1 or GSTO2 or GSTP1 or MGST2 or GSTT2 or GSTZ1 or GSTT2B or GSTM1 or GSTM5 or GSTM3 or MGST3 or GSTO1 or HPGDS or GSTM4 or GSTA4 or GSTA3 or GSTA5 or GSTK1 or GSTM2 or GSTA1 or GSTA2. PMID 9380738, 12119004, 12119004, 12119004, 9380738, 12119004, 9380738, 9380738.
- 2-hydroxyestrone-1-S-glutathione <-> estrone-2,3-quinone + GSH in the cytosol. MAR02068 (EC 2.5.1.18), encoded by MGST1 or GSTO2 or GSTP1 or MGST2 or GSTT2 or GSTZ1 or GSTT2B or GSTM1 or GSTM5 or GSTM3 or MGST3 or GSTO1 or HPGDS or GSTM4 or GSTA4 or GSTA3 or GSTA5 or GSTK1 or GSTM2 or GSTA1 or GSTA2. PMID 9380738, 12119004, 12119004, 12119004, 12119004, 9380738, 9380738, 9380738.
- 2-hydroxyestrone-4-S-glutathione <-> estrone-2,3-quinone + GSH in the cytosol. MAR02072 (EC 2.5.1.18), encoded by MGST1 or GSTO2 or GSTP1 or MGST2 or GSTT2 or GSTZ1 or GSTT2B or GSTM1 or GSTM5 or GSTM3 or MGST3 or GSTO1 or HPGDS or GSTM4 or GSTA4 or GSTA3 or GSTA5 or GSTK1 or GSTM2 or GSTA1 or GSTA2. PMID 9380738.
- 17beta-estradiol-3,4-quinone + GSH <-> 4-hydroxy-17beta-estradiol-2-S-glutathione in the cytosol. MAR02095 (EC 2.5.1.18), encoded by MGST1 or GSTO2 or GSTP1 or MGST2 or GSTT2 or GSTZ1 or GSTT2B or GSTM1 or GSTM5 or GSTM3 or MGST3 or GSTO1 or HPGDS or GSTM4 or GSTA4 or GSTA3 or GSTA5 or GSTK1 or GSTM2 or GSTA1 or GSTA2. PMID 12119004, 9380738, 9380738, 12119004, 9380738, 12119004, 9380738, 12119004.
- 17beta-estradiol-2,3-quinone + GSH <-> 2-hydroxy-17beta-estradiol-4-S-glutathione in the cytosol. MAR02106 (EC 2.5.1.18), encoded by MGST1 or GSTO2 or GSTP1 or MGST2 or GSTT2 or GSTZ1 or GSTT2B or GSTM1 or GSTM5 or GSTM3 or MGST3 or GSTO1 or HPGDS or GSTM4 or GSTA4 or GSTA3 or GSTA5 or GSTK1 or GSTM2 or GSTA1 or GSTA2. PMID 9705753.
- 17beta-estradiol-2,3-quinone + GSH <-> 2-hydroxy-17beta-estradiol-1-S-glutathione in the cytosol. MAR02110 (EC 2.5.1.18), encoded by MGST1 or GSTO2 or GSTP1 or MGST2 or GSTT2 or GSTZ1 or GSTT2B or GSTM1 or GSTM5 or GSTM3 or MGST3 or GSTO1 or HPGDS or GSTM4 or GSTA4 or GSTA3 or GSTA5 or GSTK1 or GSTM2 or GSTA1 or GSTA2. PMID 9380738.
- estrone + H+ + NADPH + O2 -> 16alpha-hydroxyestrone + H2O + NADP+ in the cytosol. MAR02053 (EC 1.14.14.1), encoded by CYP3A43 or CYP2D6 or CYP3A5 or CYP2C18 or CYP2E1 or CYP2J2 or CYP19A1 or CYP1B1 or CYP2C9 or CYP2C8 or CYP1A1 or CYP1A2 or CYP4B1 or CYP2U1 or CYP3A4 or CYP3A7 or CYP2C19 or CYP2S1 or CYP4F11 or CYP4Z1 or CYP4F12 or CYP4X1 or CYP4F8 or CYP2B6 or CYP2F1 or CYP2A13 or CYP2A7 or CYP2A6. PMID 12038704, 10337002. Closed in the default model.
- estrone + H+ + NADPH + O2 -> 2-hydroxyestrone + H2O + NADP+ in the cytosol. MAR02055 (EC 1.14.13.67), encoded by CYP3A4. PMID 9380738, 1449532, 9380738, 1449532, 9380738, 1449532, 9380738, 1449532.
- 2-hydroxyestrone + SAM <-> 2-methoxyestrone + H+ + SAH in the cytosol. MAR02058 (EC 2.1.1.6), encoded by COMT or LRRC51 or TOMT. PMID 11559542, 9380738, 11559542, 9380738, 9380738, 11559542, 11559542, 9380738.
- 2-hydroxy-3-methoxyestrone + H+ + SAH <-> 2-hydroxyestrone + SAM in the cytosol. MAR02060 (EC 2.1.1.6), encoded by COMT or LRRC51 or TOMT. PMID 9380738, 9380738, 11559542, 11559542, 9380738, 9380738, 11559542, 11559542.
- 2-hydroxyestrone + H+ + H2O2 <-> estrone-2,3-semiquinone + 2 H2O in the cytosol. MAR02061 (EC 1.11.1.7, 1.11.1.8, 1.11.2.2), encoded by MPO or TPO or PRDX6 or EPX or LPO.
- estrone-2,3-semiquinone + O2 -> estrone-2,3-quinone + H+ + O2- in the cytosol. MAR02064, no gene assigned. PMID 9380738, 9380738, 9380738.
- estradiol-17beta + H+ + NADPH + O2 -> 2-hydroxyestradiol-17beta + H2O + NADP+ in the endoplasmic reticulum. MAR02043 (EC 1.14.14.1), encoded by CYP3A43 or CYP2D6 or CYP3A5 or CYP2C18 or CYP2E1 or CYP2J2 or CYP19A1 or CYP1B1 or CYP2C9 or CYP2C8 or CYP1A1 or CYP1A2 or CYP4B1 or CYP2U1 or CYP3A4 or CYP3A7 or CYP2C19 or CYP2S1 or CYP4F11 or CYP4Z1 or CYP4F12 or CYP4X1 or CYP4F8 or CYP2B6 or CYP2F1 or CYP2A13 or CYP2A7 or CYP2A6. PMID 9380738.
- estradiol-17beta + H+ + NADPH + O2 -> 4-hydroxy-17beta-estradiol + H2O + NADP+ in the endoplasmic reticulum. MAR02047 (EC 1.14.13.67), encoded by CYP3A4. PMID 1449532, 9380738, 9380738, 1449532, 1449532, 9380738, 9380738, 1449532. Closed in the default model.
- estrone + H+ + NADPH + O2 -> 4-hydroxyestrone + H2O + NADP+ in the endoplasmic reticulum. MAR02051 (EC 1.14.13.67), encoded by CYP3A4. PMID 9380738, 1449532, 9380738, 9380738, 9380738, 1449532, 1449532, 1449532.
- 4-hydroxyestrone + H+ + H2O2 <-> estrone-3,4-semiquinone + 2 H2O in the endoplasmic reticulum. MAR02078 (EC 1.11.1.7, 1.11.1.8, 1.11.2.2), encoded by MPO or TPO or PRDX6 or EPX or LPO.
- estrone + H+ + NADPH + O2 -> 16alpha-hydroxyestrone + H2O + NADP+ in the endoplasmic reticulum. MAR02054 (EC 1.14.14.1), encoded by CYP3A43 or CYP2D6 or CYP3A5 or CYP2C18 or CYP2E1 or CYP2J2 or CYP19A1 or CYP1B1 or CYP2C9 or CYP2C8 or CYP1A1 or CYP1A2 or CYP4B1 or CYP2U1 or CYP3A4 or CYP3A7 or CYP2C19 or CYP2S1 or CYP4F11 or CYP4Z1 or CYP4F12 or CYP4X1 or CYP4F8 or CYP2B6 or CYP2F1 or CYP2A13 or CYP2A7 or CYP2A6. PMID 12038704, 10337002.
- estrone + H+ + NADPH + O2 -> 2-hydroxyestrone + H2O + NADP+ in the endoplasmic reticulum. MAR02057 (EC 1.14.13.67), encoded by CYP3A4. PMID 9380738, 1449532, 9380738, 1449532, 9380738, 1449532, 9380738, 1449532.
- 2-hydroxyestrone + SAM <-> 2-methoxyestrone + H+ + SAH in the endoplasmic reticulum. MAR02059 (EC 2.1.1.6), encoded by COMT or LRRC51 or TOMT. PMID 11559542, 9380738, 11559542, 9380738, 9380738, 11559542, 11559542, 9380738.
- 2-hydroxyestrone + H+ + H2O2 <-> estrone-2,3-semiquinone + 2 H2O in the endoplasmic reticulum. MAR02063 (EC 1.11.1.7, 1.11.1.8, 1.11.2.2), encoded by MPO or TPO or PRDX6 or EPX or LPO.
- 2-hydroxyestrone-1-S-glutathione <-> estrone-2,3-quinone + GSH in the mitochondria. MAR02069 (EC 2.5.1.18), encoded by MGST1 or GSTO2 or GSTP1 or MGST2 or GSTT2 or GSTZ1 or GSTT2B or GSTM1 or GSTM5 or GSTM3 or MGST3 or GSTO1 or HPGDS or GSTM4 or GSTA4 or GSTA3 or GSTA5 or GSTK1 or GSTM2 or GSTA1 or GSTA2. PMID 9380738, 12119004, 12119004, 12119004, 12119004, 9380738, 9380738, 9380738.
- 2-hydroxyestrone-4-S-glutathione <-> estrone-2,3-quinone + GSH in the mitochondria. MAR02073 (EC 2.5.1.18), encoded by MGST1 or GSTO2 or GSTP1 or MGST2 or GSTT2 or GSTZ1 or GSTT2B or GSTM1 or GSTM5 or GSTM3 or MGST3 or GSTO1 or HPGDS or GSTM4 or GSTA4 or GSTA3 or GSTA5 or GSTK1 or GSTM2 or GSTA1 or GSTA2. PMID 9380738.
- 4-hydroxyestrone-2-S-glutathione <-> estrone-3,4-quinone + GSH in the mitochondria. MAR02084 (EC 2.5.1.18), encoded by MGST1 or GSTO2 or GSTP1 or MGST2 or GSTT2 or GSTZ1 or GSTT2B or GSTM1 or GSTM5 or GSTM3 or MGST3 or GSTO1 or HPGDS or GSTM4 or GSTA4 or GSTA3 or GSTA5 or GSTK1 or GSTM2 or GSTA1 or GSTA2. PMID 9380738, 12119004, 12119004, 12119004, 9380738, 12119004, 9380738, 9380738.
- 17beta-estradiol-3,4-quinone + GSH <-> 4-hydroxy-17beta-estradiol-2-S-glutathione in the mitochondria. MAR02096 (EC 2.5.1.18), encoded by MGST1 or GSTO2 or GSTP1 or MGST2 or GSTT2 or GSTZ1 or GSTT2B or GSTM1 or GSTM5 or GSTM3 or MGST3 or GSTO1 or HPGDS or GSTM4 or GSTA4 or GSTA3 or GSTA5 or GSTK1 or GSTM2 or GSTA1 or GSTA2. PMID 12119004, 9380738, 9380738, 12119004, 9380738, 12119004, 9380738, 12119004.
- 17beta-estradiol-2,3-quinone + GSH <-> 2-hydroxy-17beta-estradiol-4-S-glutathione in the mitochondria. MAR02107 (EC 2.5.1.18), encoded by MGST1 or GSTO2 or GSTP1 or MGST2 or GSTT2 or GSTZ1 or GSTT2B or GSTM1 or GSTM5 or GSTM3 or MGST3 or GSTO1 or HPGDS or GSTM4 or GSTA4 or GSTA3 or GSTA5 or GSTK1 or GSTM2 or GSTA1 or GSTA2. PMID 9705753.
- 17beta-estradiol-2,3-quinone + GSH <-> 2-hydroxy-17beta-estradiol-1-S-glutathione in the mitochondria. MAR02111 (EC 2.5.1.18), encoded by MGST1 or GSTO2 or GSTP1 or MGST2 or GSTT2 or GSTZ1 or GSTT2B or GSTM1 or GSTM5 or GSTM3 or MGST3 or GSTO1 or HPGDS or GSTM4 or GSTA4 or GSTA3 or GSTA5 or GSTK1 or GSTM2 or GSTA1 or GSTA2. PMID 9380738.
- 2-hydroxyestrone-1-S-glutathione <-> estrone-2,3-quinone + GSH in the endoplasmic reticulum. MAR02070 (EC 2.5.1.18), encoded by MGST1 or GSTO2 or GSTP1 or MGST2 or GSTT2 or GSTZ1 or GSTT2B or GSTM1 or GSTM5 or GSTM3 or MGST3 or GSTO1 or HPGDS or GSTM4 or GSTA4 or GSTA3 or GSTA5 or GSTK1 or GSTM2 or GSTA1 or GSTA2. PMID 9380738, 12119004, 12119004, 12119004, 12119004, 9380738, 9380738, 9380738.
- 2-hydroxyestrone-4-S-glutathione <-> estrone-2,3-quinone + GSH in the endoplasmic reticulum. MAR02074 (EC 2.5.1.18), encoded by MGST1 or GSTO2 or GSTP1 or MGST2 or GSTT2 or GSTZ1 or GSTT2B or GSTM1 or GSTM5 or GSTM3 or MGST3 or GSTO1 or HPGDS or GSTM4 or GSTA4 or GSTA3 or GSTA5 or GSTK1 or GSTM2 or GSTA1 or GSTA2. PMID 9380738.
- 4-hydroxyestrone-2-S-glutathione <-> estrone-3,4-quinone + GSH in the endoplasmic reticulum. MAR02085 (EC 2.5.1.18), encoded by MGST1 or GSTO2 or GSTP1 or MGST2 or GSTT2 or GSTZ1 or GSTT2B or GSTM1 or GSTM5 or GSTM3 or MGST3 or GSTO1 or HPGDS or GSTM4 or GSTA4 or GSTA3 or GSTA5 or GSTK1 or GSTM2 or GSTA1 or GSTA2. PMID 9380738, 12119004, 12119004, 12119004, 9380738, 12119004, 9380738, 9380738.
- 17beta-estradiol-3,4-quinone + GSH <-> 4-hydroxy-17beta-estradiol-2-S-glutathione in the endoplasmic reticulum. MAR02097 (EC 2.5.1.18), encoded by MGST1 or GSTO2 or GSTP1 or MGST2 or GSTT2 or GSTZ1 or GSTT2B or GSTM1 or GSTM5 or GSTM3 or MGST3 or GSTO1 or HPGDS or GSTM4 or GSTA4 or GSTA3 or GSTA5 or GSTK1 or GSTM2 or GSTA1 or GSTA2. PMID 12119004, 9380738, 9380738, 12119004, 9380738, 12119004, 9380738, 12119004.
- 17beta-estradiol-2,3-quinone + GSH <-> 2-hydroxy-17beta-estradiol-4-S-glutathione in the endoplasmic reticulum. MAR02108 (EC 2.5.1.18), encoded by MGST1 or GSTO2 or GSTP1 or MGST2 or GSTT2 or GSTZ1 or GSTT2B or GSTM1 or GSTM5 or GSTM3 or MGST3 or GSTO1 or HPGDS or GSTM4 or GSTA4 or GSTA3 or GSTA5 or GSTK1 or GSTM2 or GSTA1 or GSTA2. PMID 9705753.
- 17beta-estradiol-2,3-quinone + GSH <-> 2-hydroxy-17beta-estradiol-1-S-glutathione in the endoplasmic reticulum. MAR02112 (EC 2.5.1.18), encoded by MGST1 or GSTO2 or GSTP1 or MGST2 or GSTT2 or GSTZ1 or GSTT2B or GSTM1 or GSTM5 or GSTM3 or MGST3 or GSTO1 or HPGDS or GSTM4 or GSTA4 or GSTA3 or GSTA5 or GSTK1 or GSTM2 or GSTA1 or GSTA2. PMID 9380738.
- 2-hydroxyestrone-1-S-glutathione <-> estrone-2,3-quinone + GSH in the peroxisome. MAR02071 (EC 2.5.1.18), encoded by MGST1 or GSTO2 or GSTP1 or MGST2 or GSTT2 or GSTZ1 or GSTT2B or GSTM1 or GSTM5 or GSTM3 or MGST3 or GSTO1 or HPGDS or GSTM4 or GSTA4 or GSTA3 or GSTA5 or GSTK1 or GSTM2 or GSTA1 or GSTA2. PMID 9380738, 12119004, 12119004, 12119004, 12119004, 9380738, 9380738, 9380738.
- 2-hydroxyestrone-4-S-glutathione <-> estrone-2,3-quinone + GSH in the peroxisome. MAR02075 (EC 2.5.1.18), encoded by MGST1 or GSTO2 or GSTP1 or MGST2 or GSTT2 or GSTZ1 or GSTT2B or GSTM1 or GSTM5 or GSTM3 or MGST3 or GSTO1 or HPGDS or GSTM4 or GSTA4 or GSTA3 or GSTA5 or GSTK1 or GSTM2 or GSTA1 or GSTA2. PMID 9380738.
- 4-hydroxyestrone-2-S-glutathione <-> estrone-3,4-quinone + GSH in the peroxisome. MAR02086 (EC 2.5.1.18), encoded by MGST1 or GSTO2 or GSTP1 or MGST2 or GSTT2 or GSTZ1 or GSTT2B or GSTM1 or GSTM5 or GSTM3 or MGST3 or GSTO1 or HPGDS or GSTM4 or GSTA4 or GSTA3 or GSTA5 or GSTK1 or GSTM2 or GSTA1 or GSTA2. PMID 9380738, 12119004, 12119004, 12119004, 9380738, 12119004, 9380738, 9380738.
- 17beta-estradiol-3,4-quinone + GSH <-> 4-hydroxy-17beta-estradiol-2-S-glutathione in the peroxisome. MAR02098 (EC 2.5.1.18), encoded by MGST1 or GSTO2 or GSTP1 or MGST2 or GSTT2 or GSTZ1 or GSTT2B or GSTM1 or GSTM5 or GSTM3 or MGST3 or GSTO1 or HPGDS or GSTM4 or GSTA4 or GSTA3 or GSTA5 or GSTK1 or GSTM2 or GSTA1 or GSTA2. PMID 12119004, 9380738, 9380738, 12119004, 9380738, 12119004, 9380738, 12119004.
- 17beta-estradiol-2,3-quinone + GSH <-> 2-hydroxy-17beta-estradiol-4-S-glutathione in the peroxisome. MAR02109 (EC 2.5.1.18), encoded by MGST1 or GSTO2 or GSTP1 or MGST2 or GSTT2 or GSTZ1 or GSTT2B or GSTM1 or GSTM5 or GSTM3 or MGST3 or GSTO1 or HPGDS or GSTM4 or GSTA4 or GSTA3 or GSTA5 or GSTK1 or GSTM2 or GSTA1 or GSTA2. PMID 9705753.
- 17beta-estradiol-2,3-quinone + GSH <-> 2-hydroxy-17beta-estradiol-1-S-glutathione in the peroxisome. MAR02113 (EC 2.5.1.18), encoded by MGST1 or GSTO2 or GSTP1 or MGST2 or GSTT2 or GSTZ1 or GSTT2B or GSTM1 or GSTM5 or GSTM3 or MGST3 or GSTO1 or HPGDS or GSTM4 or GSTA4 or GSTA3 or GSTA5 or GSTK1 or GSTM2 or GSTA1 or GSTA2. PMID 9380738.
- 17beta-estradiol-3,4-semiquinone + 2 H2O <-> 4-hydroxy-17beta-estradiol + H2O2 in the lysosome. MAR02089 (EC 1.11.1.7, 1.11.1.8, 1.11.2.2), encoded by MPO or TPO or PRDX6 or EPX or LPO.
- 17beta-estradiol-3,4-semiquinone + O2 -> 17beta-estradiol-3,4-quinone + O2- in the cytosol. MAR02091, no gene assigned. PMID 9380738, 9380738, 9380738.
- 17beta-estradiol-2,3-semiquinone + 2 H2O <-> 2-hydroxyestradiol-17beta + H+ + H2O2 in the lysosome. MAR02100 (EC 1.11.1.7, 1.11.1.8, 1.11.2.2), encoded by MPO or TPO or PRDX6 or EPX or LPO.
- 17beta-estradiol-2,3-semiquinone + O2 -> 17beta-estradiol-2,3-quinone + H+ + O2- in the cytosol. MAR02102, no gene assigned. PMID 9380738, 9380738, 9380738.